# Metabolic pathways - Siansivirga zeaxanthinifaciens (part 5 of 6)
KEGG pathway sze01100
Organism: Siansivirga zeaxanthinifaciens (Prokaryotes > Bacteria > Bacteroidota > Siansivirga)
Projected from a reference pathway through KEGG orthologs, so not all of it need apply to this organism.
Only part of this genome's gene assignments is listed here.

Further reactions
- Hexadecanoyl-[acp] <=> Hexadecenoyl-[acyl-carrier protein]. Hexadecanoyl-[acp] + 2 Reduced ferredoxin + Oxygen + 2 H+ <=> Hexadecenoyl-[acyl-carrier protein] + 2 Oxidized ferredoxin + 2 H2O (R08161, EC 1.14.19.2). Catalysed by acyl-[acyl-carrier protein] desaturase: AW14_03195.
- Acetoacetyl-CoA <=> Acetoacetate. Succinyl-CoA + Acetoacetate <=> Succinate + Acetoacetyl-CoA (R00410, EC 2.8.3.5). Catalysed by 3-oxoacid CoA-transferase subunit A: AW14_03360; 3-oxoacid CoA-transferase subunit B: AW14_03350.
- Acetoacetyl-CoA <=> (S)-3-Hydroxybutanoyl-CoA. (S)-3-Hydroxybutanoyl-CoA + NADP+ <=> Acetoacetyl-CoA + NADPH + H+ (R01976, EC 1.1.1.157). Catalysed by 3-hydroxybutyryl-CoA dehydrogenase: AW14_10825.
- Propanoyl-CoA <=> Propanoyl phosphate. Propanoyl-CoA + Orthophosphate <=> Propanoyl phosphate + CoA (R00921, EC 2.3.1.8). Catalysed by phosphate acetyltransferase: AW14_06185.
- Propanoyl-CoA <=> 2-Methylacetoacetyl-CoA. Propanoyl-CoA + Acetyl-CoA <=> CoA + 2-Methylacetoacetyl-CoA (R00927, EC 2.3.1.16). Catalysed by acetyl-CoA acyltransferase: AW14_07305.
- 2,5-Dichloro-4-oxohex-2-enedioate <=> 2,5-Dichloro-carboxymethylenebut-2-en-4-olide. 2,5-Dichloro-carboxymethylenebut-2-en-4-olide + H2O <=> 2,5-Dichloro-4-oxohex-2-enedioate (R06835, EC 3.1.1.45). Catalysed by carboxymethylenebutenolidase: AW14_01305.
- L-Glutamate <=> L-Glutamine. L-Glutamine + H2O <=> L-Glutamate + Ammonia (R00256, EC 3.5.1.2, 6.3.5.5). Catalysed by glutaminase: AW14_11580; carbamoyl-phosphate synthase large subunit: AW14_07445; carbamoyl-phosphate synthase small subunit: AW14_01075.
- 2-Oxoglutaramate <=> 2-Oxoglutarate. 2-Oxoglutaramate + H2O <=> 2-Oxoglutarate + Ammonia (R00269, EC 3.5.1.3). Catalysed by omega-amidase: AW14_02260.
- L-Glutamate <=> D-Glutamate (R00260, EC 5.1.1.3). Catalysed by glutamate racemase: AW14_05570.
- 2-Oxoglutarate <=> L-Glutamate. 2 L-Glutamate + NADP+ <=> L-Glutamine + 2-Oxoglutarate + NADPH + H+ (R00114, EC 1.4.1.13). Catalysed by glutamate synthase (NADPH) large chain: AW14_04250; glutamate synthase (NADPH) small chain: gltD.
- L-Glutamate <=> (S)-1-Pyrroline-5-carboxylate. (S)-1-Pyrroline-5-carboxylate + NAD+ + 2 H2O <=> L-Glutamate + NADH + H+ (R00707, EC 1.2.1.88). Catalysed by 1-pyrroline-5-carboxylate dehydrogenase: AW14_08215.
- (4R)-4-Hydroxy-2-oxoglutarate <=> L-erythro-4-Hydroxyglutamate. L-erythro-4-Hydroxyglutamate + 2-Oxoglutarate <=> (4R)-4-Hydroxy-2-oxoglutarate + L-Glutamate (R05052, EC 2.6.1.1). Catalysed by aspartate aminotransferase: AW14_08195, AW14_08490.
- L-erythro-4-Hydroxyglutamate <=> L-1-Pyrroline-3-hydroxy-5-carboxylate. L-1-Pyrroline-3-hydroxy-5-carboxylate + NAD+ + 2 H2O <=> L-erythro-4-Hydroxyglutamate + NADH + H+ (R04444, EC 1.2.1.88). Catalysed by 1-pyrroline-5-carboxylate dehydrogenase: AW14_08215.
- L-erythro-4-Hydroxyglutamate <=> L-1-Pyrroline-3-hydroxy-5-carboxylate. L-1-Pyrroline-3-hydroxy-5-carboxylate + NADP+ + 2 H2O <=> L-erythro-4-Hydroxyglutamate + NADPH + H+ (R04445, EC 1.2.1.88). Catalysed by 1-pyrroline-5-carboxylate dehydrogenase: AW14_08215.
- L-erythro-4-Hydroxyglutamate <=> L-4-Hydroxyglutamate semialdehyde. L-erythro-4-Hydroxyglutamate + NADH + H+ <=> L-4-Hydroxyglutamate semialdehyde + NAD+ + H2O (R05051, EC 1.2.1.88). Catalysed by 1-pyrroline-5-carboxylate dehydrogenase: AW14_08215.
- Glycine <=> L-2-Amino-3-oxobutanoic acid. Acetyl-CoA + Glycine <=> CoA + L-2-Amino-3-oxobutanoic acid (R00371, EC 2.3.1.29). Catalysed by glycine C-acetyltransferase: AW14_12235, AW14_12985.
- Glycine <=> L-Threonine. L-Threonine <=> Glycine + Acetaldehyde (R00751, EC 4.1.2.48). Catalysed by threonine aldolase: AW14_12255.
- Acetate <=> Acetyl adenylate. ATP + Acetate <=> Diphosphate + Acetyl adenylate (R00316, EC 6.2.1.1). Catalysed by acetyl-CoA synthetase: AW14_10170.
- Acetyl adenylate <=> Acetyl-CoA. Acetyl adenylate + CoA <=> AMP + Acetyl-CoA (R00236, EC 6.2.1.1). Catalysed by acetyl-CoA synthetase: AW14_10170.
- alpha-D-Ribose 1,2-cyclic phosphate 5-phosphate <=> D-Ribose 1,5-bisphosphate. alpha-D-Ribose 1,2-cyclic phosphate 5-phosphate + H2O <=> D-Ribose 1,5-bisphosphate (R10205, EC 3.1.4.55). Catalysed by phosphoribosyl 1,2-cyclic phosphate phosphodiesterase: AW14_12160.
- Pyruvate <=> Acetyl-CoA. Pyruvate + CoA + NAD+ <=> Acetyl-CoA + CO2 + NADH + H+ (R00209, EC 1.2.1.104). Catalysed by pyruvate dehydrogenase E1 component subunit alpha: AW14_01465; pyruvate dehydrogenase E1 component subunit beta: AW14_05890; dihydrolipoyl dehydrogenase: AW14_10860, AW14_12775; pyruvate dehydrogenase E2 component (dihydrolipoyllysine-residue acetyltransferase): AW14_01460.
- Pyruvate <=> L-Cysteine. L-Cysteine + H2O <=> Hydrogen sulfide + Pyruvate + Ammonia (R00782, EC 4.4.1.13). Catalysed by cysteine-S-conjugate beta-lyase: AW14_09560.
- L-Cystine <=> Thiocysteine. L-Cystine + H2O <=> Pyruvate + Ammonia + Thiocysteine (R02408, EC 4.4.1.13). Catalysed by cysteine-S-conjugate beta-lyase: AW14_09560.
- L-Cysteate <=> 3-Sulfopyruvate. L-Cysteate + 2-Oxoglutarate <=> 3-Sulfopyruvate + L-Glutamate (R02433, EC 2.6.1.1). Catalysed by aspartate aminotransferase: AW14_08195, AW14_08490.
- D-Alanine <=> D-Alanyl-D-alanine. ATP + 2 D-Alanine <=> ADP + Orthophosphate + D-Alanyl-D-alanine (R01150, EC 6.3.2.4). Catalysed by D-alanine-D-alanine ligase: AW14_00980.
- Pyruvate <=> Mercaptopyruvate. Mercaptopyruvate + Thioredoxin <=> Hydrogen sulfide + Pyruvate + Thioredoxin disulfide (R03105, EC 2.8.1.2). Catalysed by thiosulfate/3-mercaptopyruvate sulfurtransferase: AW14_11495.
- 3-Sulfinylpyruvate <=> 3-Sulfino-L-alanine. 3-Sulfino-L-alanine + 2-Oxoglutarate <=> 3-Sulfinylpyruvate + L-Glutamate (R02619, EC 2.6.1.1). Catalysed by aspartate aminotransferase: AW14_08195, AW14_08490.
- L-Cysteine + [Enzyme]-cysteine <=> [Enzyme]-S-sulfanylcysteine. [Enzyme]-cysteine + L-Cysteine <=> [Enzyme]-S-sulfanylcysteine + L-Alanine (R07460, EC 2.8.1.7). Catalysed by cysteine desulfurase: AW14_10385.
- Mercaptopyruvate <=> L-Cysteine. L-Cysteine + 2-Oxoglutarate <=> Mercaptopyruvate + Glutamate (R00896, EC 2.6.1.1). Catalysed by aspartate aminotransferase: AW14_08195, AW14_08490.
- Methylglyoxal <=> Hydroxyacetone. Methylglyoxal + NADPH + H+ <=> Hydroxyacetone + NADP+ (R02528, EC 1.1.1.-). Catalysed by NADP-dependent alcohol dehydrogenase: AW14_11815.
- Phosphoenolpyruvate <=> Pyruvate. Nucleoside triphosphate + Pyruvate <=> NDP + Phosphoenolpyruvate (R02320, EC 2.7.1.40). Catalysed by pyruvate kinase: AW14_04715.
- Oxaloacetate <=> L-Aspartate. L-Aspartate + H2O + Oxygen <=> Oxaloacetate + Ammonia + Hydrogen peroxide (R00357, EC 1.4.3.16). Catalysed by L-aspartate oxidase: AW14_04210.
- Oxaloacetate <=> Pyruvate. Oxaloacetate + 2 Sodium cation <=> Pyruvate + CO2 + 2 Sodium cation (R12212, EC 7.2.4.2). Catalysed by carboxybiotin decarboxylase: AW14_01715.
- 2-Oxoglutarate <=> Succinyl-CoA. 2-Oxoglutarate + CoA + NAD+ <=> Succinyl-CoA + CO2 + NADH + H+ (R08549, EC 1.2.1.105). Catalysed by 2-oxoglutarate dehydrogenase E1 component: AW14_05140; dihydrolipoyl dehydrogenase: AW14_10860, AW14_12775; 2-oxoglutarate dehydrogenase E2 component (dihydrolipoamide succinyltransferase): AW14_05145, AW14_07050.
- D-Glutamate <=> D-Glutamine. D-Glutamine + H2O <=> D-Glutamate + Ammonia (R01579, EC 3.5.1.2). Catalysed by glutaminase: AW14_11580.
- 2-Hydroxy-2,4-pentadienoate <=> 2-Hydroxy-6-oxonona-2,4-diene-1,9-dioate. 2-Hydroxy-2,4-pentadienoate + Succinate <=> 2-Hydroxy-6-oxonona-2,4-diene-1,9-dioate + H2O (R02603, EC 3.7.1.14). Catalysed by 2-hydroxy-6-oxonona-2,4-dienedioate hydrolase: AW14_00160.
- 2-Phenylacetamide <=> Phenylacetic acid. 2-Phenylacetamide + H2O <=> Phenylacetic acid + Ammonia (R02540, EC 3.5.1.4). Catalysed by amidase: AW14_07100.
- 3-Fumarylpyruvate <=> Fumarate + Pyruvate. 3-Fumarylpyruvate + H2O <=> Fumarate + Pyruvate (R01085, EC 3.7.1.20). Catalysed by fumarylpyruvate hydrolase: AW14_10185.
- L-Phenylalanine <=> 2-Phenylacetamide. L-Phenylalanine + Oxygen <=> 2-Phenylacetamide + CO2 (R00698, EC 1.11.1.21). Catalysed by catalase-peroxidase: AW14_13080.
- Mandelonitrile <=> Prunasin. Prunasin + H2O <=> Mandelonitrile + D-Glucose (R02558, EC 3.2.1.21). Catalysed by beta-glucosidase: AW14_05775, AW14_08910, AW14_13300, AW14_13345, AW14_13705.
- Prunasin <=> Amygdalin. Prunasin + D-Glucose <=> Amygdalin + H2O (R02985, EC 3.2.1.21). Catalysed by beta-glucosidase: AW14_05775, AW14_08910, AW14_13300, AW14_13345, AW14_13705.
- Isoquercitrin <=> Rutin. Rutin + H2O <=> Isoquercitrin + beta-L-Rhamnose (R13063, EC 3.2.1.40). Catalysed by alpha-L-rhamnosidase: AW14_13265, AW14_13270, AW14_13380, AW14_13495, AW14_13520, AW14_13535, AW14_13565, AW14_13580.
- Quercetin <=> Isoquercitrin. Isoquercitrin + H2O <=> Quercetin + beta-D-Glucose (R13065, EC 3.2.1.21). Catalysed by beta-glucosidase: AW14_05775, AW14_08910, AW14_13300, AW14_13345, AW14_13705.
- 4-Coumaryl alcohol <=> p-Hydroxyphenyl lignin (R04007, EC 1.11.1.21). Catalysed by catalase-peroxidase: AW14_13080.
- Coniferyl alcohol <=> Guaiacyl lignin (R02596, EC 1.11.1.21). Catalysed by catalase-peroxidase: AW14_13080.
- Sinapyl alcohol <=> Syringyl lignin (R03919, EC 1.11.1.21). Catalysed by catalase-peroxidase: AW14_13080.
- Itaconate <=> Itaconyl-CoA. ATP + Itaconate + CoA <=> ADP + Orthophosphate + Itaconyl-CoA (R02404, EC 6.2.1.5). Catalysed by succinyl-CoA synthetase alpha subunit: AW14_12035; succinyl-CoA synthetase beta subunit: sucC.
- GTP <=> Guanosine 3'-diphosphate 5'-triphosphate. ATP + GTP <=> AMP + Guanosine 3'-diphosphate 5'-triphosphate (R00429, EC 2.7.6.5). Catalysed by GTP diphosphokinase / guanosine-3',5'-bis(diphosphate) 3'-diphosphatase: AW14_09715.
- Guanosine 3'-diphosphate 5'-triphosphate <=> Guanosine 3',5'-bis(diphosphate). Guanosine 3'-diphosphate 5'-triphosphate + H2O <=> Guanosine 3',5'-bis(diphosphate) + Orthophosphate (R03409, EC 3.6.1.11, 3.6.1.40). Catalysed by exopolyphosphatase / guanosine-5'-triphosphate,3'-diphosphate pyrophosphatase: AW14_11235.
- Guanosine 3',5'-bis(diphosphate) <=> GDP. Guanosine 3',5'-bis(diphosphate) + H2O <=> GDP + Diphosphate (R00336, EC 3.1.7.2). Catalysed by GTP diphosphokinase / guanosine-3',5'-bis(diphosphate) 3'-diphosphatase: AW14_09715.
- GDP <=> GTP. GTP + Pyruvate <=> GDP + Phosphoenolpyruvate (R00430, EC 2.7.1.40). Catalysed by pyruvate kinase: AW14_04715.
- Xanthosine 5'-phosphate <=> Xanthosine. Xanthosine 5'-phosphate + H2O <=> Xanthosine + Orthophosphate (R02719, EC 3.1.3.5). Catalysed by 5'-nucleotidase: AW14_13865; 5'/3'-nucleotidase: AW14_00180.
- Xanthosine <=> Xanthine. Xanthosine + Orthophosphate <=> Xanthine + alpha-D-Ribose 1-phosphate (R02297, EC 2.4.2.1). Catalysed by purine-nucleoside phosphorylase: AW14_01600; purine-nucleoside phosphorylase: AW14_11115; purine/pyrimidine-nucleoside phosphorylase: AW14_04095.
- dGTP <=> dGMP. dGTP + H2O <=> dGMP + Diphosphate (R01855, EC 3.6.1.-). Catalysed by XTP/dITP diphosphohydrolase: AW14_09720.
- dGTP <=> Deoxyguanosine. dGTP + H2O <=> Deoxyguanosine + Triphosphate (R01856, EC 3.1.5.1). Catalysed by dGTPase: AW14_04060.
- Deoxyguanosine <=> dGMP. dGMP + H2O <=> Deoxyguanosine + Orthophosphate (R01968, EC 3.1.3.5). Catalysed by 5'-nucleotidase: AW14_13865; 5'/3'-nucleotidase: AW14_00180.
- Deoxyguanosine <=> Guanine. Deoxyguanosine + Orthophosphate <=> Guanine + 2-Deoxy-D-ribose 1-phosphate (R01969, EC 2.4.2.1). Catalysed by purine-nucleoside phosphorylase: AW14_01600; purine-nucleoside phosphorylase: AW14_11115.
- Dihydrofolate <=> Folate. Dihydrofolate + NAD+ <=> Folate + NADH + H+ (R02235, EC 1.5.1.3). Catalysed by dihydrofolate reductase: AW14_05850.
- Folate <=> Tetrahydrofolate. Tetrahydrofolate + 2 NAD+ <=> Folate + 2 NADH + 2 H+ (R00937, EC 1.5.1.3). Catalysed by dihydrofolate reductase: AW14_05850.
- Tetrahydrofolate <=> 10-Formyltetrahydrofolate. 10-Formyltetrahydrofolate + H2O <=> Formate + Tetrahydrofolate (R00944, EC 3.5.1.10). Catalysed by formyltetrahydrofolate deformylase: AW14_14455.
- Folinic acid <=> 5,10-Methenyltetrahydrofolate. ATP + Folinic acid + H+ <=> ADP + Orthophosphate + 5,10-Methenyltetrahydrofolate (R02301, EC 6.3.3.2). Catalysed by 5-formyltetrahydrofolate cyclo-ligase: AW14_02735.
- Tetrahydrofolate <=> 10-Formyltetrahydrofolate. L-Methionyl-tRNA + 10-Formyltetrahydrofolate <=> Tetrahydrofolate + N-Formylmethionyl-tRNA (R03940, EC 2.1.2.9). Catalysed by methionyl-tRNA formyltransferase: AW14_09825.
- Tetrahydrofolate <=> 5,10-Methenyltetrahydrofolate. 5'-Phosphoribosylglycinamide + 5,10-Methenyltetrahydrofolate + H2O <=> 5'-Phosphoribosyl-N-formylglycinamide + Tetrahydrofolate (R04326, EC 2.1.2.2). Catalysed by phosphoribosylglycinamide formyltransferase 1: AW14_04740.
- Folate <=> Tetrahydrofolate. Tetrahydrofolate + 2 NADP+ <=> Folate + 2 NADPH + 2 H+ (R00940, EC 1.5.1.3). Catalysed by dihydrofolate reductase: AW14_05850.
- Dihydrofolate <=> Folate. Dihydrofolate + NADP+ <=> Folate + NADPH + H+ (R02236, EC 1.5.1.3). Catalysed by dihydrofolate reductase: AW14_05850.
- L-Methionine <=> Methanethiol. O-Acetyl-L-homoserine + Methanethiol <=> L-Methionine + Acetate (R00651, EC 2.5.1.49). Catalysed by O-acetylhomoserine (thiol)-lyase: AW14_06070.
- Thiosulfate <=> Sulfite. Thiosulfate + Cyanide ion <=> Sulfite + Thiocyanate (R01931, EC 2.8.1.1). Catalysed by thiosulfate/3-mercaptopyruvate sulfurtransferase: AW14_11495.
- Adenosine <=> Adenine. Adenosine + Orthophosphate <=> Adenine + alpha-D-Ribose 1-phosphate (R01561, EC 2.4.2.1). Catalysed by purine-nucleoside phosphorylase: AW14_01600; purine-nucleoside phosphorylase: AW14_11115; purine/pyrimidine-nucleoside phosphorylase: AW14_04095.
- dATP <=> dADP. dATP + Pyruvate <=> dADP + Phosphoenolpyruvate (R01138, EC 2.7.1.40). Catalysed by pyruvate kinase: AW14_04715.
- dADP <=> dAMP. ATP + dAMP <=> ADP + dADP (R01547, EC 2.7.4.3). Catalysed by adenylate kinase: AW14_01360.
- dAMP <=> Deoxyadenosine. dAMP + H2O <=> Deoxyadenosine + Orthophosphate (R02088, EC 3.1.3.5). Catalysed by 5'-nucleotidase: AW14_13865; 5'/3'-nucleotidase: AW14_00180.
- Deoxyadenosine <=> Adenine. Deoxyadenosine + Orthophosphate <=> Adenine + 2-Deoxy-D-ribose 1-phosphate (R02557, EC 2.4.2.1). Catalysed by purine-nucleoside phosphorylase: AW14_01600; purine-nucleoside phosphorylase: AW14_11115.
- dAMP <=> Deoxyadenosine. ATP + Deoxyadenosine <=> ADP + dAMP (R02089, EC 2.7.1.76). Catalysed by deoxyadenosine/deoxycytidine kinase: AW14_05925.
- L-Methionine <=> Methanethiol. L-Methionine + H2O <=> Methanethiol + Ammonia + 2-Oxobutanoate (R00654, EC 4.4.1.11). Catalysed by methionine-gamma-lyase: AW14_12745.
- L-Methionine <=> L-Methionine S-oxide. L-Methionine + Thioredoxin disulfide + H2O <=> L-Methionine S-oxide + Thioredoxin (R02025, EC 1.8.4.14). Catalysed by L-methionine (R)-S-oxide reductase: AW14_06395.
- Cob(I)yrinate a,c diamide <=> Adenosyl cobyrinate a,c diamide. Cob(I)yrinate a,c diamide + ATP <=> Adenosyl cobyrinate a,c diamide + Triphosphate (R05220, EC 2.5.1.17). Catalysed by cob(I)alamin adenosyltransferase: AW14_09290.
- Hypoxanthine <=> Adenine. Adenine + H2O <=> Hypoxanthine + Ammonia (R01244, EC 3.5.4.2). Catalysed by adenine deaminase: AW14_10915.
- Hypoxanthine <=> Deoxyinosine. Deoxyinosine + Orthophosphate <=> Hypoxanthine + 2-Deoxy-D-ribose 1-phosphate (R02748, EC 2.4.2.1). Catalysed by purine-nucleoside phosphorylase: AW14_01600; purine-nucleoside phosphorylase: AW14_11115.
- IMP <=> GMP. IMP + Ammonia + NADP+ <=> GMP + NADPH + H+ (R01134, EC 1.7.1.7). Catalysed by GMP reductase: AW14_11395.
- Dimethylallyl diphosphate <=> tRNA containing 6-isopentenyladenosine. Dimethylallyl diphosphate + tRNA adenine <=> Diphosphate + tRNA containing 6-isopentenyladenosine (R01122, EC 2.5.1.75). Catalysed by tRNA dimethylallyltransferase: AW14_10790.
- 3-Methyl-2-oxobutanoic acid <=> [Dihydrolipoyllysine-residue (2-methylpropanoyl)transferase] S-(2-methylpropanoyl)dihydrolipoyllysine. 3-Methyl-2-oxobutanoic acid + Enzyme N6-(lipoyl)lysine <=> [Dihydrolipoyllysine-residue (2-methylpropanoyl)transferase] S-(2-methylpropanoyl)dihydrolipoyllysine + CO2 (R01701, EC 1.2.4.4). Catalysed by 2-oxoisovalerate dehydrogenase E1 component: AW14_11690.
- 2-Oxobutanoate <=> 2-(alpha-Hydroxypropyl)thiamine diphosphate. 2-Oxobutanoate + Thiamin diphosphate <=> 2-(alpha-Hydroxypropyl)thiamine diphosphate + CO2 (R10996, EC 1.2.4.4). Catalysed by 2-oxoisovalerate dehydrogenase E1 component: AW14_11690.
- 2-(alpha-Hydroxypropyl)thiamine diphosphate <=> Enzyme N6-(S-propyldihydrolipoyl)lysine. 2-(alpha-Hydroxypropyl)thiamine diphosphate + Enzyme N6-(lipoyl)lysine <=> Enzyme N6-(S-propyldihydrolipoyl)lysine + Thiamin diphosphate (R10997, EC 1.2.4.4). Catalysed by 2-oxoisovalerate dehydrogenase E1 component: AW14_11690.
- (S)-3-Methyl-2-oxopentanoic acid <=> [Dihydrolipoyllysine-residue (2-methylpropanoyl)transferase] S-(2-methylbutanoyl)dihydrolipoyllysine. (S)-3-Methyl-2-oxopentanoic acid + Enzyme N6-(lipoyl)lysine <=> [Dihydrolipoyllysine-residue (2-methylpropanoyl)transferase] S-(2-methylbutanoyl)dihydrolipoyllysine + CO2 (R04225, EC 1.2.4.4). Catalysed by 2-oxoisovalerate dehydrogenase E1 component: AW14_11690.
- alpha-D-Glucose <=> D-Fructose (R00878, EC 5.3.1.5). Catalysed by xylose isomerase: AW14_05800.
- D-Fructose <=> D-Fructose 6-phosphate. ATP + D-Fructose <=> ADP + D-Fructose 6-phosphate (R00760, EC 2.7.1.4). Catalysed by fructokinase: AW14_05425.
- D-Fructose 1-phosphate <=> Glycerone phosphate. D-Fructose 1-phosphate <=> Glycerone phosphate + D-Glyceraldehyde (R02568, EC 4.1.2.13). Catalysed by fructose-bisphosphate aldolase, class II: AW14_08140.
- alpha-D-Glucose <=> beta-D-Glucose (R01602, EC 5.1.3.3). Catalysed by aldose 1-epimerase: AW14_10450.
- CMP <=> Cytidine. CMP + H2O <=> Cytidine + Orthophosphate (R00511, EC 3.1.3.5). Catalysed by 5'-nucleotidase: AW14_13865; 5'/3'-nucleotidase: AW14_00180.
- Cytidine <=> Uridine. Cytidine + H2O <=> Uridine + Ammonia (R01878, EC 3.5.4.5). Catalysed by cytidine deaminase: AW14_01470.
- Cytidine <=> Cytosine. Cytidine + Orthophosphate <=> Cytosine + alpha-D-Ribose 1-phosphate (R02296, EC 2.4.2.2). Catalysed by purine/pyrimidine-nucleoside phosphorylase: AW14_04095.
- CMP <=> Cytidine. ATP + Cytidine <=> ADP + CMP (R00513, EC 2.7.1.48). Catalysed by uridine kinase: AW14_08785.
- CMP <=> Cytidine. UTP + Cytidine <=> UDP + CMP (R00516). Catalysed by uridine kinase: AW14_08785.
- CMP <=> Cytidine. GTP + Cytidine <=> GDP + CMP (R00517, EC 2.7.1.48). Catalysed by uridine kinase: AW14_08785.
- CMP <=> Cytidine. dATP + Cytidine <=> dADP + CMP (R01548). Catalysed by uridine kinase: AW14_08785.
- CMP <=> Cytidine. dGTP + Cytidine <=> dGDP + CMP (R02091). Catalysed by uridine kinase: AW14_08785.
- CMP <=> Cytidine. dCTP + Cytidine <=> dCDP + CMP (R02371). Catalysed by uridine kinase: AW14_08785.
- CMP <=> Cytidine. dUTP + Cytidine <=> dUDP + CMP (R02372). Catalysed by uridine kinase: AW14_08785.
- CDP <=> CMP. ATP + CMP <=> ADP + CDP (R00512, EC 2.7.4.25). Catalysed by CMP/dCMP kinase: AW14_12285.
- dUMP <=> dCMP. dCMP + H2O <=> dUMP + Ammonia (R01663, EC 3.5.4.12). Catalysed by dCMP deaminase: AW14_04160.
- Glutaconyl-1-CoA <=> Crotonoyl-CoA. Glutaconyl-1-CoA <=> Crotonoyl-CoA + CO2 (R03028, EC 1.3.8.6, 7.2.4.5). Catalysed by carboxybiotin decarboxylase: AW14_01715.
- L-Serine <=> Dehydroalanine. L-Serine <=> Dehydroalanine + H2O (R00590, EC 4.3.1.17). Catalysed by L-serine dehydratase: AW14_12710.
- L-Serine <=> L-Cysteine. L-Serine + Hydrogen sulfide <=> L-Cysteine + H2O (R00891, EC 4.2.1.22). Catalysed by cystathionine beta-synthase: AW14_12240.
- L-Serine <=> 5,10-Methylenetetrahydromethanopterin. L-Serine + 5,6,7,8-Tetrahydromethanopterin <=> 5,10-Methylenetetrahydromethanopterin + Glycine + H2O (R09099, EC 2.1.2.1). Catalysed by glycine hydroxymethyltransferase: glyA.
- Chitobiose <=> N-Acetyl-D-glucosamine. Chitobiose + H2O <=> 2 N-Acetyl-D-glucosamine (R00022, EC 3.2.1.52). Catalysed by beta-N-acetylhexosaminidase: AW14_11460.
- Uroporphyrinogen I <=> Coproporphyrinogen I. Uroporphyrinogen I <=> Coproporphyrinogen I + 4 CO2 (R04972, EC 4.1.1.37). Catalysed by uroporphyrinogen decarboxylase: hemE.
- Protoporphyrin <=> Magnesium protoporphyrin. ATP + Protoporphyrin + Magnesium cation + H2O <=> ADP + Orthophosphate + Magnesium protoporphyrin + 2 H+ (R03877, EC 6.6.1.1). Catalysed by magnesium chelatase subunit I: AW14_07270.
- Heme <=> Heme O. Heme + H2O + trans,trans-Farnesyl diphosphate <=> Heme O + Diphosphate (R07411, EC 2.5.1.141). Catalysed by heme o synthase: AW14_05475.
- Heme O <=> Heme A. Heme O + H2O + 2 Acceptor <=> Heme A + 2 Reduced acceptor (R07412, EC 1.17.99.9). Catalysed by heme a synthase: AW14_14245.
- Hydroxyproline <=> L-1-Pyrroline-3-hydroxy-5-carboxylate. Hydroxyproline + NAD+ <=> L-1-Pyrroline-3-hydroxy-5-carboxylate + NADH + H+ (R03291, EC 1.5.1.2). Catalysed by pyrroline-5-carboxylate reductase: AW14_06005, AW14_09530.
- Hydroxyproline <=> L-1-Pyrroline-3-hydroxy-5-carboxylate. Hydroxyproline + NADP+ <=> L-1-Pyrroline-3-hydroxy-5-carboxylate + NADPH + H+ (R03293, EC 1.5.1.2). Catalysed by pyrroline-5-carboxylate reductase: AW14_06005, AW14_09530.
- alpha-D-Ribose 1-phosphate <=> D-Ribose 5-phosphate (R01057, EC 5.4.2.2). Catalysed by phosphoglucomutase: AW14_07365.
- UMP <=> Uridine. UMP + H2O <=> Uridine + Orthophosphate (R00963, EC 3.1.3.5). Catalysed by 5'-nucleotidase: AW14_13865; 5'/3'-nucleotidase: AW14_00180.
- UMP <=> Uracil. UMP + Diphosphate <=> Uracil + 5-Phospho-alpha-D-ribose 1-diphosphate (R00966, EC 2.4.2.9). Catalysed by uracil phosphoribosyltransferase: AW14_03605; pyrimidine operon attenuation protein / uracil phosphoribosyltransferase: AW14_11165, AW14_14115.
- UMP <=> Uridine. UTP + Uridine <=> UDP + UMP (R00967). Catalysed by uridine kinase: AW14_08785.
- UMP <=> Uridine. GTP + Uridine <=> GDP + UMP (R00968, EC 2.7.1.48). Catalysed by uridine kinase: AW14_08785.
- UMP <=> Uridine. ITP + Uridine <=> IDP + UMP (R00970). Catalysed by uridine kinase: AW14_08785.
- UMP <=> Uridine. dGTP + Uridine <=> dGDP + UMP (R01880). Catalysed by uridine kinase: AW14_08785.
- UMP <=> Uridine. dTTP + Uridine <=> dTDP + UMP (R02097). Catalysed by uridine kinase: AW14_08785.
- UMP <=> Uridine. dCTP + Uridine <=> dCDP + UMP (R02327). Catalysed by uridine kinase: AW14_08785.
- UMP <=> Uridine. dUTP + Uridine <=> dUDP + UMP (R02332). Catalysed by uridine kinase: AW14_08785.
- Thiamin diphosphate <=> Thiamin monophosphate. Thiamin diphosphate + H2O <=> Thiamin monophosphate + Orthophosphate (R00615, EC 3.6.1.-). Catalysed by ribosome biogenesis GTPase / thiamine phosphate phosphatase: AW14_06220.
- Thiamin diphosphate <=> Thiamin triphosphate. Thiamin diphosphate + ADP <=> Thiamin triphosphate + AMP (R11319, EC 2.7.4.3). Catalysed by adenylate kinase: AW14_01360.
- 2-Polyprenyl-6-methoxy-1,4-benzoquinone <=> 2-Polyprenyl-3-methyl-6-methoxy-1,4-benzoquinone. 2-Polyprenyl-6-methoxy-1,4-benzoquinone + S-Adenosyl-L-methionine <=> 2-Polyprenyl-3-methyl-6-methoxy-1,4-benzoquinone + S-Adenosyl-L-homocysteine (R08774). Catalysed by demethylmenaquinone methyltransferase / 2-methoxy-6-polyprenyl-1,4-benzoquinol methylase: AW14_08160.
- Links Ubiquinol and Ubiquinone. 2 Ubiquinol + Oxygen + 4 H+ <=> 2 Ubiquinone + 2 H2O + 4 H+ (R11325, EC 7.1.1.7). Catalysed by cytochrome bd ubiquinol oxidase subunit I: AW14_12965; cytochrome bd ubiquinol oxidase subunit II: AW14_12970.
- meso-2,6-Diaminoheptanedioate <=> UDP-N-acetylmuramoyl-L-alanyl-gamma-D-glutamyl-meso-2,6-diaminopimelate. ATP + UDP-N-acetylmuramoyl-L-alanyl-D-glutamate + meso-2,6-Diaminoheptanedioate <=> ADP + Orthophosphate + UDP-N-acetylmuramoyl-L-alanyl-gamma-D-glutamyl-meso-2,6-diaminopimelate (R02788, EC 6.3.2.13). Catalysed by UDP-N-acetylmuramoyl-L-alanyl-D-glutamate--2,6-diaminopimelate ligase: AW14_00135.
- UDP-N-acetylmuramoyl-L-alanyl-gamma-D-glutamyl-meso-2,6-diaminopimelate <=> UDP-N-acetylmuramoyl-L-alanyl-D-glutamyl-6-carboxy-L-lysyl-D-alanyl-D-alanine. ATP + UDP-N-acetylmuramoyl-L-alanyl-gamma-D-glutamyl-meso-2,6-diaminopimelate + D-Alanyl-D-alanine <=> ADP + Orthophosphate + UDP-N-acetylmuramoyl-L-alanyl-D-glutamyl-6-carboxy-L-lysyl-D-alanyl-D-alanine (R04617, EC 6.3.2.10). Catalysed by UDP-N-acetylmuramoyl-tripeptide--D-alanyl-D-alanine ligase: AW14_01490.
- UDP-N-acetylmuramoyl-L-alanyl-D-glutamyl-6-carboxy-L-lysyl-D-alanyl-D-alanine <=> Undecaprenyl-diphospho-N-acetylmuramoyl-L-alanyl-D-glutamyl-meso-2,6-diaminopimeloyl-D-alanyl-D-alanine. UDP-N-acetylmuramoyl-L-alanyl-D-glutamyl-6-carboxy-L-lysyl-D-alanyl-D-alanine + di-trans,poly-cis-Undecaprenyl phosphate <=> UMP + Undecaprenyl-diphospho-N-acetylmuramoyl-L-alanyl-D-glutamyl-meso-2,6-diaminopimeloyl-D-alanyl-D-alanine (R05630, EC 2.7.8.13). Catalysed by phospho-N-acetylmuramoyl-pentapeptide-transferase: AW14_00130.
- Undecaprenyl-diphospho-N-acetylmuramoyl-L-alanyl-D-glutamyl-meso-2,6-diaminopimeloyl-D-alanyl-D-alanine <=> Undecaprenyl-diphospho-N-acetylmuramoyl-(N-acetylglucosamine)-L-alanyl-D-glutamyl-meso-2,6-diaminopimeloyl-D-alanyl-D-alanine. Undecaprenyl-diphospho-N-acetylmuramoyl-L-alanyl-D-glutamyl-meso-2,6-diaminopimeloyl-D-alanyl-D-alanine + UDP-N-acetyl-alpha-D-glucosamine <=> Undecaprenyl-diphospho-N-acetylmuramoyl-(N-acetylglucosamine)-L-alanyl-D-glutamyl-meso-2,6-diaminopimeloyl-D-alanyl-D-alanine + UDP (R05032, EC 2.4.1.227). Catalysed by UDP-N-acetylglucosamine--N-acetylmuramyl-(pentapeptide) pyrophosphoryl-undecaprenol N-acetylglucosamine transferase: AW14_00115.
- Sucrose <=> D-Glucose + D-Fructose. Sucrose + H2O <=> D-Fructose + D-Glucose (R00801, EC 3.2.1.20). Catalysed by alpha-glucosidase: AW14_04995.
- Sucrose <=> D-Glucose 1-phosphate. Sucrose + Orthophosphate <=> D-Fructose + D-Glucose 1-phosphate (R00803, EC 2.4.1.7). Catalysed by sucrose phosphorylase: AW14_05430.
- Cellobiose <=> D-Glucose. Cellobiose + H2O <=> 2 D-Glucose (R00306, EC 3.2.1.21). Catalysed by beta-glucosidase: AW14_05775, AW14_08910, AW14_13300, AW14_13345, AW14_13705.
- Cellulose <=> Cellodextrin. Cellulose + H2O <=> Cellulose + Cellodextrin (R11307, EC 3.2.1.4). Catalysed by endoglucanase: AW14_05765, AW14_08985.
- Cellodextrin <=> Cellobiose. Cellodextrin + (n-2) H2O <=> (n-2) D-Glucose + Cellobiose (R02887, EC 3.2.1.21). Catalysed by beta-glucosidase: AW14_05775, AW14_08910, AW14_13300, AW14_13345, AW14_13705.
- Cellodextrin <=> Cellobiose (R11308, EC 3.2.1.4). Catalysed by endoglucanase: AW14_05765, AW14_08985.
- 1,3-beta-D-Glucan <=> D-Glucose. 1,3-beta-D-Glucan + H2O <=> D-Glucose + 1,3-beta-D-Glucan (R00308, EC 3.2.1.58). Catalysed by glucan 1,3-beta-glucosidase: AW14_03875.
- beta-D-Glucoside <=> D-Glucose. beta-D-Glucoside + H2O <=> D-Glucose + ROH (R03527, EC 3.2.1.21). Catalysed by beta-glucosidase: AW14_05775, AW14_08910, AW14_13300, AW14_13345, AW14_13705.
- L-Arabinose <=> L-Ribulose (R01761, EC 5.3.1.4). Catalysed by L-arabinose isomerase: AW14_13575.
- (Indol-3-yl)acetamide <=> Indole-3-acetate. (Indol-3-yl)acetamide + H2O <=> Indole-3-acetate + Ammonia (R03096, EC 3.5.1.4). Catalysed by amidase: AW14_07100.
- L-Formylkynurenine <=> Formylanthranilate. L-Formylkynurenine + H2O <=> Formylanthranilate + L-Alanine (R03936, EC 3.7.1.3). Catalysed by kynureninase: AW14_08400.
- Anthranilate <=> L-Kynurenine. L-Kynurenine + H2O <=> Anthranilate + L-Alanine (R00987, EC 3.7.1.3). Catalysed by kynureninase: AW14_08400.
- 3-Hydroxyanthranilate <=> Cinnavalininate. 2 3-Hydroxyanthranilate + 4 Oxygen <=> Cinnavalininate + 2 Superoxide + 2 Hydrogen peroxide + 2 H+ (R02670, EC 1.11.1.21). Catalysed by catalase-peroxidase: AW14_13080.
- Nicotinate D-ribonucleotide <=> Nicotinate D-ribonucleoside. Nicotinate D-ribonucleotide + H2O <=> Nicotinate D-ribonucleoside + Orthophosphate (R03346, EC 3.1.3.5). Catalysed by 5'-nucleotidase: AW14_13865; 5'/3'-nucleotidase: AW14_00180.
- Nicotinate D-ribonucleoside <=> Nicotinate. Nicotinate D-ribonucleoside + Orthophosphate <=> Nicotinate + alpha-D-Ribose 1-phosphate + H+ (R02295, EC 2.4.2.1). Catalysed by purine-nucleoside phosphorylase: AW14_01600; purine-nucleoside phosphorylase: AW14_11115.
- NAD+ <=> NADP+. ATP + NAD+ <=> ADP + NADP+ (R00104, EC 2.7.1.23). Catalysed by NAD+ kinase: ppnK (AW14_05600).
